# Cardiolipin Biosynthesis CL(15:0/21:0/a-21:0/24:0) (SMP0222238, PW223931)

Organism: Homo sapiens
Category: Metabolite Pathway / Metabolic

## Summary
Cardiolipin (CL) is an important component of the inner mitochondrial membrane where it constitutes about 20% of the total lipid composition. It is essential for the optimal function of numerous enzymes that are involved in mitochondrial energy metabolism (Wikipedia). Cardiolipin biosynthesis occurs mainly in the mitochondria, but there also exists an alternative synthesis route for CDP-diacylglycerol that takes place in the endoplasmic reticulum. This second route may supplement this pathway. All membrane-localized enzymes are coloured dark green in the image. First, dihydroxyacetone phosphate (or glycerone phosphate) from glycolysis is used by the cytosolic enzyme glycerol-3-phosphate dehydrogenase [NAD(+)] to synthesize sn-glycerol 3-phosphate. Second, the mitochondrial outer membrane enzyme glycerol-3-phosphate acyltransferase esterifies an acyl-group to the sn-1 position of sn-glycerol 3-phosphate to form 1-acyl-sn-glycerol 3-phosphate (lysophosphatidic acid or LPA). Third, the enzyme 1-acyl-sn-glycerol-3-phosphate acyltransferase converts LPA into phosphatidic acid (PA or 1,2-diacyl-sn-glycerol 3-phosphate) by esterifying an acyl-group to the sn-2 position of the glycerol backbone. PA is then transferred to the inner mitochondrial membrane to continue cardiolipin synthesis. Fourth, magnesium-dependent phosphatidate cytidylyltransferase catalyzes the conversion of PA into CDP-diacylglycerol. Fifth, CDP-diacylglycerol--glycerol-3-phosphate 3-phosphatidyltransferase synthesizes phosphatidylglycerophosphate (PGP). Sixth, phosphatidylglycerophosphatase and protein-tyrosine phosphatase dephosphorylates PGP to form phosphatidylglycerol (PG). Last, cardiolipin synthase catalyzes the synthesis of cardiolipin by transferring a phosphatidyl group from a second CDP-diacylglycerol to PG. It requires a divalent metal cation cofactor.

## Proteins
Glycerol-3-phosphate dehydrogenase [NAD(+)], cytoplasmic (GPD1, P21695); 1-Acyl-sn-glycerol-3-phosphate acyltransferase epsilon (AGPAT5, Q9NUQ2); Phosphatidate cytidylyltransferase 2 (CDS2, O95674); CDP-diacylglycerol--glycerol-3-phosphate 3-phosphatidyltransferase, mitochondrial (PGS1, Q32NB8); Phosphatidylglycerophosphatase and protein-tyrosine phosphatase 1 (PTPMT1, Q8WUK0); Cardiolipin synthase (CRLS1, Q9UJA2); Glycerol-3-phosphate acyltransferase

## Genes in the diagram
GPAM

## Metabolites
CDP-DG(15:0/15:0); Coenzyme A; Cytidine monophosphate; Cytidine triphosphate; Dihydroxyacetone phosphate; Glycerol 3-phosphate; Hydrogen Ion; LysoPA(15:0/0:0); NAD; NADH; Oleoyl-CoA; PA(15:0/15:0); PG(16:0/16:0); PGP(15:0/15:0); Phosphate; Pyrophosphate; Tetradecanoyl-CoA ; Water

## Reactions among these elements
1. Dihydroxyacetone phosphate + NADH => Glycerol 3-phosphate + NAD; catalyst: Glycerol-3-phosphate dehydrogenase [NAD(+)], cytoplasmic (GPD1)
2. CDP-DG(15:0/15:0) + Glycerol 3-phosphate => PGP(15:0/15:0) + Cytidine monophosphate; catalyst: CDP-diacylglycerol--glycerol-3-phosphate 3-phosphatidyltransferase, mitochondrial

## References
PMID 16678169, PMID 21173190, PMID 22409430, PMID 18238778, PMID 16460752, PMID 24549054, PMID 7772607, PMID 14702039, PMID 17974005